Bile acid recycling in Homo sapiens
Subsystem of HOP62 (SysBioChalmers/EnzymeConstrained_humanModels), a genome-scale metabolic model of Homo sapiens. It holds 9 reactions and 8 genes.

1. Steryl-Sulfatase (HMR_1847), EC 3.1.6.2
   H2O + sulfoglycolithocholate → glycolithocholate + H+ + sulfate  (cytosol)
   Genes: STS
   Evidence: PMID 1606923, 10049998

2. HMR_1848, EC 6.2.1.7
   AMP + choloyl-CoA + PPi ⇌ ATP + cholate + CoA  (endoplasmic reticulum)
   Genes: SLC27A2
   Evidence: PMID 10749848, 10884298, 438652

3. HMR_1853
   ATP [cytosol] + chenodiol [cytosol] + H2O [cytosol] → ADP [cytosol] + chenodiol [extracellular] + H+ [cytosol] + Pi [cytosol]
   Genes: ABCC2 or ABCC1
   Evidence: PMID 14716480, 15209530, 15297262

4. HMR_1868
   ATP [cytosol] + glycocholate [cytosol] + H2O [cytosol] → ADP [cytosol] + glycocholate [extracellular] + H+ [cytosol] + Pi [cytosol]
   Genes: ABCC3 or ABCC4 or SLC51A
   Evidence: PMID 12663868, 17404808, 11076396

5. HMR_1870
   ATP [cytosol] + H2O [cytosol] + taurocholate [cytosol] → ADP [cytosol] + H+ [cytosol] + Pi [cytosol] + taurocholate [extracellular]
   Genes: ABCC3 or ABCC4 or SLC51A
   Evidence: PMID 12663868, 17404808, 11076396

6. HMR_1874
   ATP [cytosol] + glycochenodeoxycholate [cytosol] + H2O [cytosol] → ADP [cytosol] + glycochenodeoxycholate [extracellular] + H+ [cytosol] + Pi [cytosol]
   Genes: ABCC3 or ABCC4 or SLC51A
   Evidence: PMID 12663868, 17404808, 11076396

7. HMR_1896
   ATP [cytosol] + bilirubin-bisglucuronoside [cytosol] + H2O [cytosol] → ADP [cytosol] + bilirubin-bisglucuronoside [extracellular] + H+ [cytosol] + Pi [cytosol]
   Genes: ABCC2 or ABCC1 or ABCC3
   Evidence: PMID 16983557, 16847695

8. HMR_1872
   ATP [cytosol] + H2O [cytosol] + taurochenodeoxycholate [cytosol] → ADP [cytosol] + H+ [cytosol] + Pi [cytosol] + taurochenodeoxycholate [extracellular]
   Genes: ABCC1 or ABCC3 or ABCC4 or SLC51A
   Evidence: PMID 12663868, 17404808, 11076396

9. HMR_1892
   glutathionyl-leukotriene C4 [cytosol] + HCO3- [cytosol] + taurochenodeoxycholate [extracellular] ⇌ glutathionyl-leukotriene C4 [extracellular] + HCO3- [extracellular] + taurochenodeoxycholate [cytosol]
   Genes: SLC7A9
   Evidence: PMID 11076394, 11076396, 14579113

Genes: STS, SLC27A2, ABCC2, ABCC1, ABCC3, ABCC4, SLC51A, SLC7A9